One subsystem of Lactobacillus plantarum AY01 (Tjmoutinho/Lactobacillus), a genome-scale metabolic model of Lactiplantibacillus plantarum AY01: 4 reactions and 3 genes.
The model file names no subsystems; reactions are grouped by the subsystem or pathway that their identifiers have in BiGG, VMH, KEGG or MetaCyc, so a group may be only a fragment of its pathway.

1. rxn04779, EC 3.5.4.-
   H2O + H+ + Cyromazine <=> NH3 + N-Cyclopropylammeline  (cytosol)
   Genes: 1358413_._3_._peg_._2393

2. rxn04780, EC 3.5.4.-
   H2O + H+ + N-Cyclopropylammeline <=> NH3 + N-Cyclopropylammelide  (cytosol)
   Genes: 1358413_._3_._peg_._2393

3. rxn04781, EC 3.5.4.-
   H2O + H+ + N-Cyclopropylammelide <=> Cyanuric acid + Cyclopropylamine  (cytosol)
   Genes: 1358413_._3_._peg_._2393

4. biuret amidohydrolase, EC 3.5.1.84
   H2O + Biuret <=> NH3 + Allophanate  (cytosol)
   Genes: 1358413_._3_._peg_._2092 or 1358413_._3_._peg_._2413

Genes: 1358413_._3_._peg_._2393, 1358413_._3_._peg_._2092, 1358413_._3_._peg_._2413

Subsystem: Atrazine degradation